Exchange and demand reactions in an organism or community that the file does not name
Subsystem of LF_bin_17_pep (JianfengLiu1/Biohydrogen_GEMs_iMeta), a genome-scale metabolic model of an organism or community that the file does not name. It holds 159 reactions.

Boundary reactions, extracellular space, leaves the system: 2 methylpropanoic acid; 2-Oxobutanoate; 4-Aminobutanal; 4-Amino-5-hydroxymethyl-2-methylpyrimidine; 4-Hydroxy-benzyl alcohol; 5'-deoxyribose; 5-Methylcytosine; L-alanine-D-glutamate-meso-2,6-diaminoheptanedioate-D-alanine; L-alanine-D-glutamate-meso-2,6-diaminoheptanedioate; 3 hydroxyoctanoic acid; 3 Hydroxytetradecanoic acid; 4-aminobenzoate-glutamate; Acetate; Acetaldehyde; R Acetoin; Ala L asp L; Ala L glu L; Ala-L-Thr-L; L-Alanine; Ala-Gln; Ala-His; Ala-Leu; D-Alanyl-D-alanine; L-alanylglycine; AMP; N-Acetyl-D-glucosamine(anhydrous)N-Acetylmuramic acid; L-Arginine; L-Aspartate; Benzoate; Benzaldehyde; Cellobiose; Chorismate; Citrate; CMP; CO2; Carbon monoxide; Decanoate (n-C10:0); Deoxyguanosine; Dihydroxyacetone; Ethanol; D-Fructose 6-phosphate; Formaldehyde; Ferrypyoverdine P putida KT2440 specific; Folate; Formate; Sn-Glycero-3-phosphoethanolamine; Glycerophosphoglycerol; D-Galactose; D-Glucosamine 6-phosphate; Glycolaldehyde; L-Glutamate; Gly asn L; Gly asp L; Gly-Cys; Gly-Gln; Gly glu L; Gly-Leu; Gly-Met; Gly-Phe; Gly pro L C7H12N2O3; Gly-Tyr; D-Glyceraldehyde; Glycine betaine; Glycerol; Glycine-glycine-glutamine tripeptide; GMP; Reduced glutathione; Bicarbonate; Hexadecanoate (n-C16:0); Hexanoate (n-C6:0); L-Isoleucine; Iron bound extracellular staphyloferrin A; Iron bound extracellular staphyloferrin B; Isovalerate; L-Leucine; Lysine-glutamine-glycine tripeptide; D-Mannose 1-phosphate; Met L ala L C8H16N2O3S; D-Methionine; L-Methionine; L methionine R oxide; L Methionine S oxide; O2; Octadecanoate (n-C18:0); Octanoate (n-C8:0); Protoheme; L-Proline; Proline-histidine-glutamine tripeptide; Putrescine; Pyoverdine P putida specific; Riboflavin C17H20N4O6; Serine-glutamine-glycine tripeptide; Spermidine; Staphyloferrin A; Staphyloferrin B; Taurine; Thiamin; L-Threonine; L-Tryptophan; UDP-N-acetyl-3-O-(1-carboxyvinyl)-D-glucosamine; Undecaprenyl diphosphate; Undecaprenyl phosphate; Urea; L-Valine; Maltose; L-Histidine; D-Galacturonate; L-Tyrosine; GLCN; L-Inositol; L-Arabinose; Xylose; D-Mannitol; Methanol; Succinate; Coniferol; D-Mannose; Ornithine; Glycine; L-Serine; TRHL; Pyruvate; L-Cysteine; Methanamine; L-Asparagine; Oxalate; Sucrose; L-Lysine; L-Phenylalanine; Xylan; L-Glutamine.

Boundary reactions, extracellular space, both ways: Calcium; Chloride; Co2+; Copper; Fe2+; Iron (Fe3+); H2O; H+; Potassium; Magnesium; Manganese; Nitrous oxide; Sodium; Ammonium; Nickel; Nitrate; Nitric oxide; Phosphate; Sulfate; Thiosulfate; Zinc; D-Fructose; D-Glucose; Hydroxylamine; Nitrite.

Boundary reactions, cytosol, leaves the system: Aminoacetaldehyde; Siroheme; Glycolaldehyde.